Path2Models BMID000000141960: Lysine degradation
Organism: Xanthomonas campestris pv. campestris (strain ATCC 33913 / NCPPB 528 / LMG 568)
9 reactions and 16 genes.
The model assigns no subsystems; reactions are grouped by the KEGG pathway of their KEGG reaction, so a group may be only a fragment of its pathway. Arrows are two-way because the pipeline did not curate directions.

1. (S)-3-Hydroxybutanoyl-CoA hydro-lyase, EC 4.2.1.-, 4.2.1.116, 4.2.1.17, 4.2.1.55
   H2O + crotonoyl-CoA(4-) ⇌ (S)-3-hydroxybutanoyl-CoA(4-)  (intracellular)
   Genes: XCC1266 or XCC1534 or MetaCyc_GIXZ_1262_MONOMER or MetaCyc_GIXZ_1532_MONOMER or MetaCyc_GIXZ_1831_MONOMER

2. (S)-3-Hydroxybutanoyl-CoA:NAD+ oxidoreductase, EC 1.1.1.157, 1.1.1.211, 1.1.1.35
   H(+) + NADH(2-) + acetoacetyl-CoA(4-) ⇌ (S)-3-hydroxybutanoyl-CoA(4-) + NAD(+)  (intracellular)
   Genes: XCC1266 or XCC1979

3. 4-Trimethylammoniobutanal:NAD+ 1-oxidoreductase, EC 1.2.1.3, 1.2.1.47
   H2O + NAD(+) + 4-trimethylammoniobutanal ⇌ 2 H(+) + NADH(2-) + 4-(trimethylammonio)butanoate  (intracellular)
   Genes: XCC0101 or XCC0809 or XCC1791

4. Butanoyl-CoA:(acceptor) 2,3-oxidoreductase, EC 1.3.1.44, 1.3.8.1, 1.3.99.2
   H(+) + NADH(2-) + crotonoyl-CoA(4-) ⇌ butanoyl-CoA + NAD(+)  (intracellular)
   Genes: XCC2870

5. Acetyl-CoA:acetyl-CoA C-acetyltransferase, EC 2.3.1.16, 2.3.1.9
   CoA + acetoacetyl-CoA(4-) ⇌ 2 acetyl-CoA(4-)  (intracellular)
   Genes: XCC0194 or XCC1297

6. L-2-aminoadipate:2-oxoglutarate aminotransferase, EC 2.6.1.39
   2-oxoglutarate + L-2-aminoadipate ⇌ 2-oxoadipate(2-) + L-glutamate  (intracellular)
   Genes: XCC1838

7. 2-Oxoadipate:lipoamde 2-oxidoreductase(decarboxylating and acceptor-succinylating), EC 1.2.4.2
   2 H(+) + 2-oxoadipate(2-) + Enzyme N6-(lipoyl)lysine ⇌ CO(2) + [Dihydrolipoyllysine-residue succinyltransferase] S-glutaryldihydrolipoyllysine  (intracellular)
   Genes: XCC1487

8. Glutaryl-CoA:dihydrolipoamide S-succinyltransferase, EC 2.3.1.61
   dihydrolipoylprotein + glutaryl-CoA(5-) ⇌ CoA + [Dihydrolipoyllysine-residue succinyltransferase] S-glutaryldihydrolipoyllysine  (intracellular)
   Genes: XCC1486

9. Glutaryl-CoA:(acceptor) 2,3-oxidoreductase (decarboxylating), EC 1.3.8.6, 1.3.99.7
   CO(2) + crotonoyl-CoA(4-) + a reduced electron-transfer flavoprotein ⇌ Electron-transferring flavoprotein + glutaryl-CoA(5-)  (intracellular)
   Genes: XCC1429

Genes: XCC1266, XCC1979, XCC1534, MetaCyc_GIXZ_1262_MONOMER, MetaCyc_GIXZ_1532_MONOMER, MetaCyc_GIXZ_1831_MONOMER, XCC0194, XCC1297, XCC1838, XCC1487, XCC1429, XCC0101, XCC0809, XCC1791, XCC1486, XCC2870